Lysine metabolism in Lactobacillus casei W56
Subsystem of AGORA2 Lactobacillus casei W56, a genome-scale metabolic model of Lactobacillus casei W56, version 2.01. It holds 11 reactions and 16 genes.
Reactions are grouped by the subsystem they have in other AGORA2 strains.

reaction | equation | compartment | EC | gene rule | PMID
ACCOALYS2: Lysine biosynthesis AAA pathway 2/AcetylCoA to Lysine | N2-Acetyl-L-aminoadipyl-delta-phosphate + NADPH → N2-Acetyl-L-aminoadipate semialdehyde + NADP+ + phosphate | cytoplasm | - | BN194_RS00525 or WP_012490804.1 | -
CELYSOR: N2-(D-1-carboxylethyl)-L-lysine:NADP+ oxidoreductase (L-lysine-forming) | H2O + Lysopine + NADP+ ⇌ H+ + L-lysine + NADPH + Pyruvate | cytoplasm | - | WP_003566103.1 or BN194_RS09950 | -
LYSDC: lysine decarboxylase | H+ + L-lysine → 1,5-Diaminopentane + CO2 | cytoplasm | 4.1.1.18 | WP_003598329.1 | -
4HTHDS: 4-hydroxy-tetrahydrodipicolinate synthase | L-Aspartate 4-semialdehyde + Pyruvate ⇌ 4-hydroxy-tetrahydrodipicolinate + H2O + H+ | cytoplasm | - | 1215914.3.3165.peg or 1215914.3.99.peg | -
4HTHDR: 4-hydroxy-tetrahydrodipicolinate reductase | 4-hydroxy-tetrahydrodipicolinate + H+ + NADH ⇌ H2O + NAD+ + 2,3,4,5-Tetrahydrodipicolinate | cytoplasm | - | 1215914.3.98.peg | -
26DAPLLATi: L,L-diaminopimelate aminotransferase (irreversible) | L-glutamate + H2O + H+ + 2,3,4,5-Tetrahydrodipicolinate → LL-2,6-Diaminoheptanedioate + 2-Oxoglutarate | cytoplasm | - | 1215914.3.101.peg | -
DAPE: diaminopimelate epimerase | LL-2,6-Diaminoheptanedioate ⇌ meso-2,6-Diaminoheptanedioate | cytoplasm | 5.1.1.7 | BN194_RS00520 or WP_012490803.1 | -
DAPDC: diaminopimelate decarboxylase | meso-2,6-Diaminoheptanedioate + H+ → CO2 + L-lysine | cytoplasm | 4.1.1.20 | 1215914.3.2099_21.peg | -
ACEDIPIT: Acetyl-L,L-diaminopimelate aminotransferase | 2-Oxoglutarate + N6-Acetyl-LL-2,6-diaminoheptanedioate ⇌ N Acetyl L 2 amino 6 oxopimelate + L-glutamate | cytoplasm | 2.6.1.- | 1215914.3.100.peg | -
SACCRPOR: N6-(L-1,3-Dicarboxypropyl)-L-lysine:NAD+ oxidoreductase | H2O + NAD+ + L-saccharopinate(1-) ⇌ L-allysine + L-glutamate + H+ + NADH | cytoplasm | - | WP_003570024.1 or WP_003566991.1 | -
DAPDAi: N-acetyl-L,L-diaminopimelate deacetylase irreversible | H2O + N6-Acetyl-LL-2,6-diaminoheptanedioate → LL-2,6-Diaminoheptanedioate + Acetate | cytoplasm | - | 1215914.3.104_17.peg | -